A KEGG organism pathway
Organism: Escherichia coli O26:H11 11368 (EHEC) (Prokaryotes > Bacteria > Enterobacteria > Escherichia)
The steps and any description are KEGG's general ones. This genome's genes are matched to them by orthology.

Reactions:
  Chorismate <=> Isochorismate (R01717, EC 5.4.4.2). Catalysed by isochorismate synthase: entC (ECO26_0668); menaquinone-specific isochorismate synthase: menF (ECO26_3256).
  Isochorismate => (2S,3S)-2,3-Dihydro-2,3-dihydroxybenzoate. Isochorismate + H2O <=> (2S,3S)-2,3-Dihydro-2,3-dihydroxybenzoate + Pyruvate (R03037, EC 3.3.2.1). Catalysed by bifunctional isochorismate lyase / aryl carrier protein: entB (ECO26_0670).
  (2S,3S)-2,3-Dihydro-2,3-dihydroxybenzoate => 2,3-Dihydroxybenzoate. (2S,3S)-2,3-Dihydro-2,3-dihydroxybenzoate + NAD+ <=> 2,3-Dihydroxybenzoate + NADH + H+ (R01505, EC 1.3.1.28). Catalysed by 2,3-dihydro-2,3-dihydroxybenzoate dehydrogenase: entA (ECO26_0671).
  2,3-Dihydroxybenzoate => Enterochelin. 6 ATP + 3 2,3-Dihydroxybenzoate + 3 L-Serine <=> Enterochelin + 6 AMP + 6 Diphosphate (R07644, EC 6.3.2.14). Catalysed by bifunctional isochorismate lyase / aryl carrier protein: entB; enterobactin synthetase component D / holo-[acyl-carrier protein] synthase: entD (ECO26_0657); 2,3-dihydroxybenzoate---[aryl-carrier protein] ligase: entE (ECO26_0669); L-serine---[L-seryl-carrier protein] ligase: entF (ECO26_0661).

Other genes on the map:
  entH (ECO26_0672): thioesterase [K24147]
  ECO26_2868: predicted siderophore biosynthetic protein [K04783; EC 6.3.2.-]
  ECO26_2864: predicted siderophore biosynthetic protein [K04784]
  ECO26_2866: predicted siderophore biosynthetic protein [K04785]
  ECO26_2865: predicted siderophore biosynthetic protein [K04786]

Name of this pathway: Biosynthesis of siderophore group nonribosomal peptides - Escherichia coli O26:H11 11368 (EHEC)
KEGG pathway eoj01053
Class: Metabolism > Metabolism of terpenoids and polyketides
